One subsystem of AGORA 1.03 Staphylococcus pettenkoferi VCU012, a genome-scale metabolic model of Staphylococcus pettenkoferi VCU012: 3 reactions and 4 genes.

- Water + Sucrose 6-phosphate → D-Fructose + D-Glucose 6-phosphate in the cytosol. beta-fructofuranosidase (EC 3.2.1.26), encoded by g.28242.CDS.3 or g.28242.CDS.557.
- 3-Phospho-D-glyceroyl phosphate + D-Glucose 1-phosphate ⇌ 3-Phospho-D-glycerate + Alpha-D-Glucose 1,6-bisphosphate in the cytosol. 3 phospho D glyceroyl phosphate alpha D glucose 1 phosphate 6 phosphotransferase, encoded by g.28242.CDS.55.
- Water + alpha,alpha-Trehalose 6-phosphate → D-Glucose 6-phosphate + D-glucose in the cytosol. trehalose-6-phosphate hydrolase (EC 3.2.1.122, 3.2.1.93), encoded by g.28242.CDS.1128.

Genes: g.28242.CDS.3, g.28242.CDS.557, g.28242.CDS.55, g.28242.CDS.1128

Subsystem: Starch and sucrose metabolism